AGORA2 Coprococcus sp HPP0048: Tyrosine metabolism
Organism: Coprococcus sp HPP0048
3 reactions and 3 genes.

- Nicotinamide adenine dinucleotide + Prephenate -> 3-(4-hydroxyphenyl)pyruvate + Carbon dioxide + Nicotinamide adenine dinucleotide - reduced in the cytosol. prephenate dehydrogenase (EC 1.3.1.12), encoded by HMPREF1216_RS06135.
- 2-Oxoglutarate + L-tyrosine <-> 3-(4-hydroxyphenyl)pyruvate + L-glutamate in the cytosol. Tyrosine Transaminase (EC 2.6.1.1, 2.6.1.5, 2.6.1.57, 2.6.1.9), encoded by (HMPREF1216_RS06995 or HMPREF1216_RS09575) or HMPREF1216_RS06995.
- Nicotinamide adenine dinucleotide phosphate + Prephenate -> 3-(4-hydroxyphenyl)pyruvate + Carbon dioxide + Nicotinamide adenine dinucleotide phosphate - reduced in the cytosol. PrephenateNADP+ oxidoreductase(decarboxylating) (EC 1.3.1.13), encoded by HMPREF1216_RS06135.